KBase model GCF_000010125.1: Porphyrin and chlorophyll metabolism
Organism: Staphylococcus saprophyticus subsp. saprophyticus ATCC 15305 = NCTC 7292
21 reactions and 14 genes.
The model file names no subsystems; reactions are grouped by the subsystem or pathway that their identifiers have in BiGG, VMH, KEGG or MetaCyc, so a group may be only a fragment of its pathway.

- 4 H+ + UroporphyrinogenI ⇌ 4 CO2 + CoproporphyrinogenI in the cytosol. Uroporphyrinogen I carboxy-lyase (EC 4.1.1.37), encoded by hemE [SSP_RS04920].
- 2 5-Aminolevulinate → 2 H2O + H+ + Porphobilinogen in the cytosol. 5-aminolevulinate hydro-lyase (adding 5-aminolevulinate and cyclizing; porphobilinogen-forming) (EC 4.2.1.24), encoded by hemB [SSP_RS05610].
- H2O + 4 Porphobilinogen → 4 NH3 + Hydroxymethylbilane in the cytosol. porphobilinogen:(4-[2-carboxyethyl]-3-[carboxymethyl]pyrrol-2-yl)methyltransferase (hydrolysing) (EC 2.5.1.61, 4.3.1.8), encoded by hemC [SSP_RS05600].
- Hydroxymethylbilane ⇌ H2O + UroporphyrinogenIII in the cytosol. Hydroxymethylbilane hydro-lyase(cyclizing) (EC 4.2.1.75), encoded by SSP_RS05605.
- 4 H+ + UroporphyrinogenIII ⇌ 4 CO2 + CoproporphyrinogenIII in the cytosol. Uroporphyrinogen-III carboxy-lyase (EC 4.1.1.37), encoded by hemE [SSP_RS04920].
- O2 + 2 H+ + CoproporphyrinogenIII ⇌ 2 H2O + 2 CO2 + ProtoporphyrinogenIX in the cytosol. Coproporphyrinogen:oxygen oxidoreductase(decarboxylating) (EC 1.3.3.3), encoded by hemW [SSP_RS05975].
- 3 O2 + 2 ProtoporphyrinogenIX ⇌ 6 H2O + 2 Protoporphyrin in the cytosol. Protoporphyrinogen-IX:oxygen oxidoreductase (EC 1.3.3.4), encoded by hemY [SSP_RS04930].
- Protoporphyrin + Fe2+ ⇌ Heme + 2 H+ in the cytosol. protoheme ferro-lyase (protoporphyrin-forming) (EC 4.99.1.1), encoded by hemH [SSP_RS04925].
- H2O + Heme + Farnesyldiphosphate ⇌ PPi + H+ + hemeO in the cytosol. protoheme IX farnesyltransferase (EC 2.5.1.-), encoded by cyoE [SSP_RS08425].
- 5-Aminolevulinate ⇌ L-Glutamate1-semialdehyde in the cytosol. (S)-4-Amino-5-oxopentanoate 4,5-aminomutase (EC 5.4.3.8), encoded by SSP_RS04605 and hemL [SSP_RS05615].
- NADPH + H+ + L-Glutamyl-tRNA-Glu ⇌ NADP + L-Glutamate1-semialdehyde + tRNA-Glu in the cytosol. L-glutamate-semialdehyde: NADP+ oxidoreductase(L-glutamyl-tRNA(Glu)-forming) (EC 1.2.1.70), encoded by hemA [SSP_RS05590].
- ATP + L-Glutamate + tRNA-Glu → PPi + AMP + H+ + L-Glutamyl-tRNA-Glu in the cytosol. L-Glutamate:tRNA(Glu) ligase (AMP-forming) (EC 6.1.1.17, 6.1.1.24), encoded by gltX [SSP_RS11135].
- 2 H+ + Siroheme ⇌ Sirohydrochlorin + Fe2+ in the cytosol. S-Adenosyl-L-methionine:uroporphyrin-III C-methyltransferase (EC 4.99.1.4), encoded by SSP_RS12075.
- O2 + 4 H+ + 4 Fe2+ ⇌ 2 H2O + 4 fe3 in the cytosol. Fe(II):oxygen oxidoreductase (EC 1.16.3.1), encoded by SSP_RS03680.
- Nicotinate ribonucleotide + Dimethylbenzimidazole → H+ + Niacin + alpha-Ribazole 5'-phosphate in the cytosol. Nicotinate-nucleotide:dimethylbenzimidazole phospho-D-ribosyltransferase (EC 2.4.2.21), no gene assigned.
- H2O + alpha-Ribazole 5'-phosphate → Phosphate + alpha-Ribazole in the cytosol. alpha-ribazole 5-phosphate phosphatase (EC 3.1.3.73), no gene assigned.
- alpha-Ribazole + Adenosylcobinamide-GDP → H+ + GMP + Calomide in the cytosol. Adenosylcobalamin 5'-phosphate synthase (EC 2.7.8.26), no gene assigned.
- ATP + H+ + Cobinamide → Triphosphate + Adenosyl cobinamide in the cytosol. ATP:cobinamide Cobeta-adenosyltransferase (EC 2.5.1.17), no gene assigned.
- ATP + Adenosyl cobinamide → ADP + H+ + Adenosyl cobinamide phosphate in the cytosol. Adenosyl cobinamide kinase (EC 2.7.1.156), no gene assigned.
- GTP + Adenosyl cobinamide phosphate → PPi + H+ + Adenosylcobinamide-GDP in the cytosol. Adenosyl cobinamide phosphate guanyltransferase (EC 2.7.7.62), no gene assigned.
- NAD + Precorrin 2 → NADH + 2 H+ + Sirohydrochlorin in the cytosol. S-Adenosyl-L-methionine:uroporphyrin-III C-methyltransferase (EC 1.3.1.76), no gene assigned.

Genes: hemE, hemC, SSP_RS05605, gltX, hemB, SSP_RS04605, hemL, cyoE, hemW, hemY, SSP_RS03680, SSP_RS12075, hemA, hemH